AGORA2 Lactobacillus reuteri mlc3: Purine catabolism
Organism: Lactobacillus reuteri mlc3
12 reactions and 17 genes.
Reactions are grouped by the subsystem they have in other AGORA2 strains.

reaction | equation | compartment | EC | gene rule | PMID
5aizc decarboxylase | 5-amino-1-(5-phospho-D-ribosyl)imidazole-4-carboxylate + H+ -> 5-amino-1-(5-phospho-D-ribosyl)imidazole + CO2 | cytoplasm | 4.1.1.21 | ((ECM_RS0102390 or ECM_RS0100575) and ECM_RS0102385) or ECM_RS0102390 or ECM_RS0100575 or ECM_RS0102385 | -
5-Hydroxyisourate amidohydrolase | 5-Hydroxyisourate + H2O <-> 5-Hydroxy-2-oxo-4-ureido-2,5-dihydro-1H-imidazole-5-carboxylate + H+ | cytoplasm | - | ECM_RS0102335 or WP_019251502.1 | -
adenosine hydrolase | Adenosine + H2O -> Adenine + D-ribose | cytoplasm | 3.2.2.8 | ECM_RS0103615 or ECM_RS0102230 or ECM_RS0102460 | -
Purine-Nucleoside Phosphorylase (Deoxyadenosine) | 2-deoxyadenosine + phosphate <-> 2-Deoxy-D-ribose 1-phosphate + Adenine | cytoplasm | 2.4.2.1 | ECM_RS0102290 or WP_019251495.1 | -
Purine-Nucleoside Phosphorylase (Deoxyguanosine) | Deoxyguanosine + phosphate <-> 2-Deoxy-D-ribose 1-phosphate + Guanine | cytoplasm | 2.4.2.1, 2.4.2.4 | ECM_RS0102290 or WP_019251495.1 | -
Purine-Nucleoside Phosphorylase (Deoxyinosine) | Deoxyinosine + phosphate <-> 2-Deoxy-D-ribose 1-phosphate + Hypoxanthine | cytoplasm | 2.4.2.1, 2.4.2.4 | ECM_RS0102290 or WP_019251495.1 | -
Purine-Nucleoside Phosphorylase (Inosine) | Inosine + phosphate <-> Hypoxanthine + alpha-D-Ribose 1-phosphate | cytoplasm | 2.4.2.1, 2.4.2.15 | ECM_RS0102290 or WP_019251495.1 | -
Purine nucleoside:orthophosphate ribosyltransferase | Nebularine + phosphate <-> Purine + alpha-D-Ribose 1-phosphate | cytoplasm | - | WP_019251495.1 | -
Purine-Nucleoside Phosphorylase (Guanosine) | Guanosine + phosphate <-> Guanine + alpha-D-Ribose 1-phosphate | cytoplasm | 2.4.2.1, 2.4.2.15 | ECM_RS0102290 or WP_019251495.1 | -
Urate-3-ribonucleoside:orthophosphate D-ribosyltransferase | phosphate + Urate-3-ribonucleoside <-> alpha-D-Ribose 1-phosphate + Urate | cytoplasm | - | WP_019251494.1 or ECM_RS0102285 | -
5-Nucleotidase (IMP) | H2O + IMP -> Inosine + phosphate | cytoplasm | 3.1.3.5, 3.1.3.99 | ECM_RS0102060 | -
xanthine phosphoribosyltransferase | 5-Phospho-alpha-D-ribose 1-diphosphate + Xanthine -> Diphosphate + Xanthosine 5-phosphate | cytoplasm | 2.4.2.22, 2.4.2.8 | ECM_RS0104560 or ECM_RS0107600 or WP_019251242.1 or ECM_RS0100570 | -